Cardiolipin Biosynthesis CL(18:1(9Z)/22:5(4Z,7Z,10Z,13Z,16Z)/20:4(5Z,8Z,11Z,14Z)/18:4(6Z,9Z,12Z,15Z)) (SMP0293481, PW299107)

Organism: Mus musculus
Category: Metabolite Pathway / Metabolic
Propagated by homology from PW217728

Description
Cardiolipin (CL) is an important component of the inner mitochondrial membrane where it constitutes about 20% of the total lipid composition. It is essential for the optimal function of numerous enzymes that are involved in mitochondrial energy metabolism (Wikipedia). Cardiolipin biosynthesis occurs mainly in the mitochondria, but there also exists an alternative synthesis route for CDP-diacylglycerol that takes place in the endoplasmic reticulum. This second route may supplement this pathway. All membrane-localized enzymes are coloured dark green in the image. First, dihydroxyacetone phosphate (or glycerone phosphate) from glycolysis is used by the cytosolic enzyme glycerol-3-phosphate dehydrogenase [NAD(+)] to synthesize sn-glycerol 3-phosphate. Second, the mitochondrial outer membrane enzyme glycerol-3-phosphate acyltransferase esterifies an acyl-group to the sn-1 position of sn-glycerol 3-phosphate to form 1-acyl-sn-glycerol 3-phosphate (lysophosphatidic acid or LPA). Third, the enzyme 1-acyl-sn-glycerol-3-phosphate acyltransferase converts LPA into phosphatidic acid (PA or 1,2-diacyl-sn-glycerol 3-phosphate) by esterifying an acyl-group to the sn-2 position of the glycerol backbone. PA is then transferred to the inner mitochondrial membrane to continue cardiolipin synthesis. Fourth, magnesium-dependent phosphatidate cytidylyltransferase catalyzes the conversion of PA into CDP-diacylglycerol. Fifth, CDP-diacylglycerol--glycerol-3-phosphate 3-phosphatidyltransferase synthesizes phosphatidylglycerophosphate (PGP). Sixth, phosphatidylglycerophosphatase and protein-tyrosine phosphatase dephosphorylates PGP to form phosphatidylglycerol (PG). Last, cardiolipin synthase catalyzes the synthesis of cardiolipin by transferring a phosphatidyl group from a second CDP-diacylglycerol to PG. It requires a divalent metal cation cofactor.

Reactions among these elements
1. Dihydroxyacetone phosphate + NADH => Glycerol 3-phosphate + NAD; catalysed by Glycerol-3-phosphate dehydrogenase [NAD(+)], cytoplasmic (Gpd1)
2. Oleoyl-CoA + Glycerol 3-phosphate => Coenzyme A + LysoPA(18:1(9Z)/0:0); catalysed by Glycerol-3-phosphate acyltransferase (Gpam), glycerol-3-phosphate acyltransferase
3. LysoPA(18:1(9Z)/0:0) + Osbondoyl-CoA => PA(18:1(9Z)/22:5(4Z,7Z,10Z,13Z,16Z)) + Coenzyme A; catalysed by 1-Acyl-sn-glycerol-3-phosphate acyltransferase epsilon (Agpat5)
4. Cytidine triphosphate + PA(18:1(9Z)/22:5(4Z,7Z,10Z,13Z,16Z)) => Pyrophosphate + CDP-DG(18:1(9Z)/22:5(4Z,7Z,10Z,13Z,16Z)); catalysed by Phosphatidate cytidylyltransferase 2 (Cds2)
5. CDP-DG(18:1(9Z)/22:5(4Z,7Z,10Z,13Z,16Z)) + Glycerol 3-phosphate => PGP(18:1(9Z)/22:5(4Z,7Z,10Z,13Z,16Z)) + Cytidine monophosphate; catalysed by CDP-diacylglycerol--glycerol-3-phosphate 3-phosphatidyltransferase, mitochondrial (Pgs1)

Proteins
Glycerol-3-phosphate dehydrogenase [NAD(+)], cytoplasmic (Gpd1, P13707); Glycerol-3-phosphate dehydrogenase [NAD(+)], cytoplasmic (Gpd1, Q5DTS5); 1-Acyl-sn-glycerol-3-phosphate acyltransferase epsilon (Agpat5, Q9D1E8); 1-acyl-sn-glycerol-3-phosphate acyltransferase epsilon (Agpat5, Q8CGN6); Phosphatidate cytidylyltransferase 2 (Cds2, Q99L43); Phosphatidate cytidylyltransferase 2 (Cds2, Q6NSU1); CDP-diacylglycerol--glycerol-3-phosphate 3-phosphatidyltransferase, mitochondrial (Pgs1, Q8BHF7); CDP-diacylglycerol--glycerol-3-phosphate 3-phosphatidyltransferase, mitochondrial (Pgs1, Q8R4R7); Phosphatidylglycerophosphatase and protein-tyrosine phosphatase 1 (Ptpmt1, Q66GT5); Phosphatidylglycerophosphatase and protein-tyrosine phosphatase 1 (Ptpmt1, Q9D622); Glycerol-3-phosphate acyltransferase; Cardiolipin synthase

Genes in the diagram
Gpam, Crls1

Metabolites
CDP-DG(18:1(9Z)/22:5(4Z,7Z,10Z,13Z,16Z)); Coenzyme A; Cytidine monophosphate; Cytidine triphosphate; Dihydroxyacetone phosphate; Glycerol 3-phosphate; Hydrogen Ion; LysoPA(18:1(9Z)/0:0); NAD; NADH; Oleoyl-CoA; Osbondoyl-CoA; PA(18:1(9Z)/22:5(4Z,7Z,10Z,13Z,16Z)); PG(16:0/16:0); PGP(18:1(9Z)/22:5(4Z,7Z,10Z,13Z,16Z)); Phosphate; Pyrophosphate; Water

References
PMID 3027100, PMID 3755721, PMID 3015943, PMID 1721057, PMID 16682971, PMID 16141072